A KEGG organism pathway
Organism: Rickettsia prowazekii Chernikova (Prokaryotes > Bacteria > Alphaproteobacteria > Rickettsia)
Derived from the reference map by orthology, which does not show that the pathway is active here.

Reactions:
* Acetyl-CoA <=> Acetoacetyl-CoA. 2 Acetyl-CoA <=> CoA + Acetoacetyl-CoA (R00238, EC 2.3.1.9). Catalysed by acetyl-CoA C-acetyltransferase: M9W_03565.
* trans-Anhydromevalonate 5-phosphate => Isopentenyl phosphate. trans-Anhydromevalonate 5-phosphate <=> Isopentenyl phosphate + CO2 (R12895, EC 4.1.1.126). Catalysed by flavin prenyltransferase: M9W_02600.
* Isopentenyl diphosphate <=> Dimethylallyl diphosphate (R01123, EC 5.3.3.2). Catalysed by isopentenyl-diphosphate Delta-isomerase: M9W_02200.
* trans,trans-Farnesyl diphosphate => di-trans,poly-cis-Undecaprenyl diphosphate. trans,trans-Farnesyl diphosphate + 8 Isopentenyl diphosphate <=> di-trans,poly-cis-Undecaprenyl diphosphate + 8 Diphosphate (R06447, EC 2.5.1.31). Catalysed by undecaprenyl diphosphate synthase: M9W_02065.
* trans,trans-Farnesyl diphosphate => all-trans-Octaprenyl diphosphate. trans,trans-Farnesyl diphosphate + 5 Isopentenyl diphosphate <=> all-trans-Octaprenyl diphosphate + 5 Diphosphate (R09248, EC 2.5.1.90). Catalysed by octaprenyl-diphosphate synthase: M9W_02325.

The pathway described above: Terpenoid backbone biosynthesis - Rickettsia prowazekii Chernikova
KEGG pathway rpw00900
Class: Metabolism > Metabolism of terpenoids and polyketides
